Pathway: DNA replication - Agarivorans sp. B2Z047
KEGG pathway agq03030
Organism: Agarivorans sp. B2Z047 (Prokaryotes > Bacteria > other Gammaproteobacteria > Agarivorans)
Genes are placed on KEGG's reference pathway by orthology. The organism may not use every step.
Class: Genetic Information Processing > Replication and repair

[Genes]
* LQZ07_07560: 3'-5' exonuclease [K02342; EC 2.7.7.7]
* dnaQ (LQZ07_08130): DNA polymerase III subunit epsilon [K02342; EC 2.7.7.7]
* LQZ07_18820: 3'-5' exonuclease [K02342; EC 2.7.7.7]
* LQZ07_22690: 3'-5' exonuclease [K02342; EC 2.7.7.7]
* dnaE (LQZ07_09885): DNA polymerase III subunit alpha [K02337; EC 2.7.7.7]
* dnaX (LQZ07_11485): DNA polymerase III subunit gamma/tau [K02343; EC 2.7.7.7]
* holA (LQZ07_17095): DNA polymerase III subunit delta [K02340; EC 2.7.7.7]
* LQZ07_20700: DNA polymerase III subunit chi [K02339; EC 2.7.7.7]
* dnaN (LQZ07_00010): DNA polymerase III subunit beta [K02338; EC 2.7.7.7]
* dnaB (LQZ07_05330): replicative DNA helicase [K02314; EC 5.6.2.3]
* LQZ07_19320: replicative DNA helicase [K02314; EC 5.6.2.3]
* dnaG (LQZ07_20865): DNA primase [K02316; EC 2.7.7.101]
* LQZ07_22020: single-stranded DNA-binding protein [K03111]
* rnhA (LQZ07_08125): ribonuclease HI [K03469; EC 3.1.26.4]
* rnhB (LQZ07_09880): ribonuclease HII [K03470; EC 3.1.26.4]
* polA (LQZ07_23320): DNA polymerase I [K02335; EC 2.7.7.7]
* ligA (LQZ07_08430): NAD-dependent DNA ligase LigA [K01972; EC 6.5.1.2]
